One subsystem of The Consensus Genome-Scale Metabolic Model of Yeast (hongzhonglu/digital_cell_course), a genome-scale metabolic model of Saccharomyces cerevisiae S288C: 19 reactions and 6 genes.

reaction | equation | compartment | EC | gene rule | PMID
enoyl-ACP reductase (butanoyl-ACP) | H+ + NADPH + trans-but-2-enoyl-ACP => NADP(+) + butanoyl-ACP | mitochondrion | 1.3.1.104 | ETR1 [YBR026C] | 11509667
enoyl-ACP reductase (hexanoyl-ACP) | H+ + NADPH + trans-hex-2-enoyl-ACP => NADP(+) + hexanoyl-ACP | mitochondrion | 1.3.1.104 | ETR1 [YBR026C] | 11509667
enoyl-ACP reductase (octanoyl-ACP) | H+ + NADPH + trans-oct-2-enoyl-ACP => NADP(+) + octanoyl-ACP | mitochondrion | 1.3.1.104 | ETR1 [YBR026C] | 11509667
elongase I (3-oxotetradecanoyl-CoA) | lauroyl-CoA + malonyl-CoA + H+ => carbon dioxide + coenzyme A + 3-oxotetradecanoyl-CoA | endoplasmic reticulum membrane | 2.3.1.199 | ELO1 [YJL196C] | 22345606
trans-2-enoyl-CoA reductase (n-C14:0CoA) | H+ + NADPH + trans-tetradec-2-enoyl-CoA => myristoyl-CoA + NADP(+) | endoplasmic reticulum membrane | 1.3.1.93 | TSC13 [YDL015C] | 22345606
elongase I (3-oxopalmitoyl-CoA) | malonyl-CoA + H+ + myristoyl-CoA => carbon dioxide + coenzyme A + 3-oxopalmitoyl-CoA | endoplasmic reticulum membrane | 2.3.1.199 | ELO1 [YJL196C] | 22345606
trans-2-enoyl-CoA reductase (n-C16:0CoA) | H+ + NADPH + trans-hexadec-2-enoyl-CoA => palmitoyl-CoA + NADP(+) | endoplasmic reticulum membrane | 1.3.1.93 | TSC13 [YDL015C] | 22345606
palmitoyl-CoA desaturase (n-C16:0CoA -> n-C16:1CoA), ER membrane | H+ + palmitoyl-CoA + oxygen + NADH => 2 H2O + palmitoleoyl-CoA(4-) + NAD | endoplasmic reticulum membrane | 1.14.19.1 | OLE1 [YGL055W] | 22345606
trans-2-enoyl-CoA reductase (n-C18:0CoA) | H+ + NADPH + trans-octadec-2-enoyl-CoA => stearoyl-CoA + NADP(+) | endoplasmic reticulum membrane | 1.3.1.93 | TSC13 [YDL015C] | 22345606
elongase II or III (3-oxoicosanoyl-CoA) | malonyl-CoA + H+ + stearoyl-CoA => carbon dioxide + coenzyme A + 3-oxoicosanoyl-CoA | endoplasmic reticulum membrane | 2.3.1.199 | ELO2 [YCR034W] or ELO3 [YLR372W] | 22345606
stearoyl-CoA desaturase (n-C18:0CoA -> n-C18:1CoA), ER membrane | H+ + stearoyl-CoA + oxygen + NADH => 2 H2O + NAD + oleoyl-CoA | endoplasmic reticulum membrane | 1.14.19.1 | OLE1 [YGL055W] | 22345606
trans-2-enoyl-CoA reductase (n-C20:0CoA) | H+ + NADPH + trans-icos-2-enoyl-CoA => icosanoyl-CoA + NADP(+) | endoplasmic reticulum membrane | 1.3.1.93 | TSC13 [YDL015C] | 22345606
elongase II or III (3-oxodocosanoyl-CoA) | malonyl-CoA + H+ + icosanoyl-CoA => carbon dioxide + coenzyme A + 3-oxodocosanoyl-CoA | endoplasmic reticulum membrane | 2.3.1.199 | ELO2 [YCR034W] or ELO3 [YLR372W] | 22345606
trans-2-enoyl-CoA reductase (n-C22:0CoA) | H+ + NADPH + trans-docos-2-enoyl-CoA => docosanoyl-CoA + NADP(+) | endoplasmic reticulum membrane | 1.3.1.93 | TSC13 [YDL015C] | 22345606
elongase II or III (3-oxotetracosanoyl-CoA) | malonyl-CoA + H+ + docosanoyl-CoA => carbon dioxide + coenzyme A + 3-oxotetracosanoyl-CoA | endoplasmic reticulum membrane | 2.3.1.199 | ELO2 [YCR034W] or ELO3 [YLR372W] | 22345606
trans-2-enoyl-CoA reductase (n-C24:0CoA) | H+ + NADPH + trans-tetracos-2-enoyl-CoA => tetracosanoyl-CoA + NADP(+) | endoplasmic reticulum membrane | 1.3.1.93 | TSC13 [YDL015C] | 22345606
elongase III (3-oxohexacosanoyl-CoA) | malonyl-CoA + H+ + tetracosanoyl-CoA => carbon dioxide + coenzyme A + 3-oxohexacosanoyl-CoA | endoplasmic reticulum membrane | 2.3.1.199 | ELO3 [YLR372W] | 22345606
trans-2-enoyl-CoA reductase (n-C26:0CoA) | H+ + NADPH + trans-hexacos-2-enoyl-CoA => NADP(+) + hexacosanoyl-CoA | endoplasmic reticulum membrane | 1.3.1.93 | TSC13 [YDL015C] | 22345606
palmitoyl-CoA hydrolase | H2O + trans-2,cis-9-octadecadienoyl-CoA => coenzyme A + H+ + (9Z,12Z)-octadecadienoate | cytoplasm | 3.1.2.-, 3.1.2.2 | - | -

Subsystem: Biosynthesis of unsaturated fatty acids